Probable phospholipid-transporting ATPase VB (gene ATP10B, UniProt O94823, HMDBP07298, locus 5q34); also called ATPase class V type 10B (part 9 of 22)

Organism: Homo sapiens

Associated metabolites:
PC(22:1(13Z)/22:6(4Z,7Z,11E,13Z,15E,19Z)-2OH(10S,17)); PC(22:1(13Z)/22:6(4Z,8Z,10Z,13Z,16Z,19Z)-OH(7)); PC(22:1(13Z)/22:6(5Z,7Z,10Z,13Z,16Z,19Z)-OH(4)); PC(22:1(13Z)/22:6(5Z,8E,10Z,13Z,15E,19Z)-2OH(7S, 17S)); PC(22:1(13Z)/5-iso PGF2VI); PC(22:1(13Z)/6 keto-PGF1alpha); PC(22:1(13Z)/LTE4); PC(22:1(13Z)/PGD1); PC(22:1(13Z)/PGD2); PC(22:1(13Z)/PGE1); PC(22:1(13Z)/PGE2); PC(22:1(13Z)/PGF1alpha); PC(22:1(13Z)/PGF2alpha); PC(22:1(13Z)/PGJ2); PC(22:1(13Z)/TXB2); PC(22:2(13Z,16Z)/18:1(12Z)-2OH(9,10)); PC(22:2(13Z,16Z)/18:1(12Z)-O(9S,10R)); PC(22:2(13Z,16Z)/18:1(9Z)-O(12,13)); PC(22:2(13Z,16Z)/18:2(10E,12Z)+=O(9)); PC(22:2(13Z,16Z)/18:2(9Z,11E)+=O(13)); PC(22:2(13Z,16Z)/18:3(10,12,15)-OH(9)); PC(22:2(13Z,16Z)/18:3(9,11,15)-OH(13)); PC(22:2(13Z,16Z)/20:3(5Z,11Z,14Z)-O(8,9)); PC(22:2(13Z,16Z)/20:3(5Z,8Z,11Z)-O(14R,15S)); PC(22:2(13Z,16Z)/20:3(5Z,8Z,14Z)-O(11S,12R)); PC(22:2(13Z,16Z)/20:3(6,8,11)-OH(5)); PC(22:2(13Z,16Z)/20:3(8Z,11Z,14Z)-2OH(5,6)); PC(22:2(13Z,16Z)/20:3(8Z,11Z,14Z)-O(5,6)); PC(22:2(13Z,16Z)/20:4(5E,8Z,12Z,14Z)-OH(11R)); PC(22:2(13Z,16Z)/20:4(5Z,7E,11Z,14Z)-OH(9)); PC(22:2(13Z,16Z)/20:4(5Z,8Z,10E,14Z)-OH(12S)); PC(22:2(13Z,16Z)/20:4(5Z,8Z,11Z,13E)+=O(15)); PC(22:2(13Z,16Z)/20:4(5Z,8Z,11Z,13E)-OH(15S)); PC(22:2(13Z,16Z)/20:4(5Z,8Z,11Z,14Z)-OH(16R)); PC(22:2(13Z,16Z)/20:4(5Z,8Z,11Z,14Z)-OH(17)); PC(22:2(13Z,16Z)/20:4(5Z,8Z,11Z,14Z)-OH(18R)); PC(22:2(13Z,16Z)/20:4(5Z,8Z,11Z,14Z)-OH(19S)); PC(22:2(13Z,16Z)/20:4(5Z,8Z,11Z,14Z)-OH(20)); PC(22:2(13Z,16Z)/20:4(6E,8Z,11Z,13E)-2OH(5S,15S)); PC(22:2(13Z,16Z)/20:4(6E,8Z,11Z,14Z)+=O(5)); PC(22:2(13Z,16Z)/20:4(6E,8Z,11Z,14Z)-OH(5S)); PC(22:2(13Z,16Z)/20:4(6Z,8E,10E,14Z)-2OH(5S,12R)); PC(22:2(13Z,16Z)/20:4(7E,9E,11Z,13E)-3OH(5S,6R,15S)); PC(22:2(13Z,16Z)/20:4(8Z,11Z,14Z,17Z)-2OH(5S,6R)); PC(22:2(13Z,16Z)/20:5(5Z,8Z,10E,14Z,17Z)-OH(12)); PC(22:2(13Z,16Z)/20:5(5Z,8Z,11Z,14Z,16E)-OH(18)); PC(22:2(13Z,16Z)/20:5(5Z,8Z,11Z,14Z,16E)-OH(18R)); PC(22:2(13Z,16Z)/20:5(6E,8Z,11Z,14Z,17Z)-OH(5)); PC(22:2(13Z,16Z)/20:5(7Z,9Z,11E,13E,17Z)-3OH(5,6,15)); PC(22:2(13Z,16Z)/22:5(4Z,7Z,10Z,13Z,19Z)-O(16,17)); PC(22:2(13Z,16Z)/22:6(4Z,7Z,10Z,12E,16Z,19Z)-OH(14)); PC(22:2(13Z,16Z)/22:6(4Z,7Z,10Z,13E,15E,19Z)-OH(17)); PC(22:2(13Z,16Z)/22:6(4Z,7Z,11E,13Z,15E,19Z)-2OH(10S,17)); PC(22:2(13Z,16Z)/22:6(4Z,8Z,10Z,13Z,16Z,19Z)-OH(7)); PC(22:2(13Z,16Z)/22:6(5Z,7Z,10Z,13Z,16Z,19Z)-OH(4)); PC(22:2(13Z,16Z)/22:6(5Z,8E,10Z,13Z,15E,19Z)-2OH(7S, 17S)); PC(22:2(13Z,16Z)/5-iso PGF2VI); PC(22:2(13Z,16Z)/6 keto-PGF1alpha); PC(22:2(13Z,16Z)/LTE4); PC(22:2(13Z,16Z)/PGD1); PC(22:2(13Z,16Z)/PGD2); PC(22:2(13Z,16Z)/PGE1); PC(22:2(13Z,16Z)/PGE2); PC(22:2(13Z,16Z)/PGF1alpha); PC(22:2(13Z,16Z)/PGF2alpha); PC(22:2(13Z,16Z)/PGJ2); PC(22:2(13Z,16Z)/TXB2); PC(22:3(10Z,13Z,16Z)/18:1(12Z)-2OH(9,10)); PC(22:3(10Z,13Z,16Z)/18:1(12Z)-O(9S,10R)); PC(22:3(10Z,13Z,16Z)/18:1(9Z)-O(12,13)); PC(22:3(10Z,13Z,16Z)/18:2(10E,12Z)+=O(9)); PC(22:3(10Z,13Z,16Z)/18:2(9Z,11E)+=O(13)); PC(22:3(10Z,13Z,16Z)/18:3(10,12,15)-OH(9)); PC(22:3(10Z,13Z,16Z)/18:3(9,11,15)-OH(13)); PC(22:3(10Z,13Z,16Z)/20:3(5Z,11Z,14Z)-O(8,9)); PC(22:3(10Z,13Z,16Z)/20:3(5Z,8Z,11Z)-O(14R,15S)); PC(22:3(10Z,13Z,16Z)/20:3(5Z,8Z,14Z)-O(11S,12R)); PC(22:3(10Z,13Z,16Z)/20:3(6,8,11)-OH(5)); PC(22:3(10Z,13Z,16Z)/20:3(8Z,11Z,14Z)-2OH(5,6)); PC(22:3(10Z,13Z,16Z)/20:3(8Z,11Z,14Z)-O(5,6)); PC(22:3(10Z,13Z,16Z)/20:4(5E,8Z,12Z,14Z)-OH(11R)); PC(22:3(10Z,13Z,16Z)/20:4(5Z,7E,11Z,14Z)-OH(9)); PC(22:3(10Z,13Z,16Z)/20:4(5Z,8Z,10E,14Z)-OH(12S)); PC(22:3(10Z,13Z,16Z)/20:4(5Z,8Z,11Z,13E)+=O(15)); PC(22:3(10Z,13Z,16Z)/20:4(5Z,8Z,11Z,13E)-OH(15S)); PC(22:3(10Z,13Z,16Z)/20:4(5Z,8Z,11Z,14Z)-OH(16R)); PC(22:3(10Z,13Z,16Z)/20:4(5Z,8Z,11Z,14Z)-OH(17)); PC(22:3(10Z,13Z,16Z)/20:4(5Z,8Z,11Z,14Z)-OH(18R)); PC(22:3(10Z,13Z,16Z)/20:4(5Z,8Z,11Z,14Z)-OH(19S)); PC(22:3(10Z,13Z,16Z)/20:4(5Z,8Z,11Z,14Z)-OH(20)); PC(22:3(10Z,13Z,16Z)/20:4(6E,8Z,11Z,13E)-2OH(5S,15S)); PC(22:3(10Z,13Z,16Z)/20:4(6E,8Z,11Z,14Z)+=O(5)); PC(22:3(10Z,13Z,16Z)/20:4(6E,8Z,11Z,14Z)-OH(5S)); PC(22:3(10Z,13Z,16Z)/20:4(6Z,8E,10E,14Z)-2OH(5S,12R)); PC(22:3(10Z,13Z,16Z)/20:4(7E,9E,11Z,13E)-3OH(5S,6R,15S)); PC(22:3(10Z,13Z,16Z)/20:4(8Z,11Z,14Z,17Z)-2OH(5S,6R)); PC(22:3(10Z,13Z,16Z)/20:5(5Z,8Z,10E,14Z,17Z)-OH(12)); PC(22:3(10Z,13Z,16Z)/20:5(5Z,8Z,11Z,14Z,16E)-OH(18)); PC(22:3(10Z,13Z,16Z)/20:5(5Z,8Z,11Z,14Z,16E)-OH(18R)); PC(22:3(10Z,13Z,16Z)/20:5(6E,8Z,11Z,14Z,17Z)-OH(5)); PC(22:3(10Z,13Z,16Z)/20:5(7Z,9Z,11E,13E,17Z)-3OH(5,6,15)); PC(22:3(10Z,13Z,16Z)/22:5(4Z,7Z,10Z,13Z,19Z)-O(16,17)); PC(22:3(10Z,13Z,16Z)/22:6(4Z,7Z,10Z,12E,16Z,19Z)-OH(14)); PC(22:3(10Z,13Z,16Z)/22:6(4Z,7Z,10Z,13E,15E,19Z)-OH(17)); PC(22:3(10Z,13Z,16Z)/22:6(4Z,7Z,11E,13Z,15E,19Z)-2OH(10S,17)); PC(22:3(10Z,13Z,16Z)/22:6(4Z,8Z,10Z,13Z,16Z,19Z)-OH(7)); PC(22:3(10Z,13Z,16Z)/22:6(5Z,7Z,10Z,13Z,16Z,19Z)-OH(4)); PC(22:3(10Z,13Z,16Z)/22:6(5Z,8E,10Z,13Z,15E,19Z)-2OH(7S, 17S)); PC(22:3(10Z,13Z,16Z)/5-iso PGF2VI); PC(22:3(10Z,13Z,16Z)/6 keto-PGF1alpha); PC(22:3(10Z,13Z,16Z)/LTE4); PC(22:3(10Z,13Z,16Z)/PGD1); PC(22:3(10Z,13Z,16Z)/PGD2); PC(22:3(10Z,13Z,16Z)/PGE1); PC(22:3(10Z,13Z,16Z)/PGE2); PC(22:3(10Z,13Z,16Z)/PGF1alpha); PC(22:3(10Z,13Z,16Z)/PGF2alpha); PC(22:3(10Z,13Z,16Z)/PGJ2); PC(22:3(10Z,13Z,16Z)/TXB2); PC(22:4(7Z,10Z,13Z,16Z)/18:1(12Z)-2OH(9,10)); PC(22:4(7Z,10Z,13Z,16Z)/18:1(12Z)-O(9S,10R)); PC(22:4(7Z,10Z,13Z,16Z)/18:1(9Z)-O(12,13)); PC(22:4(7Z,10Z,13Z,16Z)/18:2(10E,12Z)+=O(9)); PC(22:4(7Z,10Z,13Z,16Z)/18:2(9Z,11E)+=O(13)); PC(22:4(7Z,10Z,13Z,16Z)/18:3(10,12,15)-OH(9)); PC(22:4(7Z,10Z,13Z,16Z)/18:3(9,11,15)-OH(13)); PC(22:4(7Z,10Z,13Z,16Z)/20:3(5Z,11Z,14Z)-O(8,9)); PC(22:4(7Z,10Z,13Z,16Z)/20:3(5Z,8Z,11Z)-O(14R,15S)); PC(22:4(7Z,10Z,13Z,16Z)/20:3(5Z,8Z,14Z)-O(11S,12R)); PC(22:4(7Z,10Z,13Z,16Z)/20:3(6,8,11)-OH(5)); PC(22:4(7Z,10Z,13Z,16Z)/20:3(8Z,11Z,14Z)-2OH(5,6)); PC(22:4(7Z,10Z,13Z,16Z)/20:3(8Z,11Z,14Z)-O(5,6)); PC(22:4(7Z,10Z,13Z,16Z)/20:4(5E,8Z,12Z,14Z)-OH(11R)); PC(22:4(7Z,10Z,13Z,16Z)/20:4(5Z,7E,11Z,14Z)-OH(9)); PC(22:4(7Z,10Z,13Z,16Z)/20:4(5Z,8Z,10E,14Z)-OH(12S)); PC(22:4(7Z,10Z,13Z,16Z)/20:4(5Z,8Z,11Z,13E)+=O(15)); PC(22:4(7Z,10Z,13Z,16Z)/20:4(5Z,8Z,11Z,13E)-OH(15S)); PC(22:4(7Z,10Z,13Z,16Z)/20:4(5Z,8Z,11Z,14Z)-OH(16R)); PC(22:4(7Z,10Z,13Z,16Z)/20:4(5Z,8Z,11Z,14Z)-OH(17)); PC(22:4(7Z,10Z,13Z,16Z)/20:4(5Z,8Z,11Z,14Z)-OH(18R)); PC(22:4(7Z,10Z,13Z,16Z)/20:4(5Z,8Z,11Z,14Z)-OH(19S)); PC(22:4(7Z,10Z,13Z,16Z)/20:4(5Z,8Z,11Z,14Z)-OH(20)); PC(22:4(7Z,10Z,13Z,16Z)/20:4(6E,8Z,11Z,13E)-2OH(5S,15S)); PC(22:4(7Z,10Z,13Z,16Z)/20:4(6E,8Z,11Z,14Z)+=O(5)); PC(22:4(7Z,10Z,13Z,16Z)/20:4(6E,8Z,11Z,14Z)-OH(5S)); PC(22:4(7Z,10Z,13Z,16Z)/20:4(6Z,8E,10E,14Z)-2OH(5S,12R)); PC(22:4(7Z,10Z,13Z,16Z)/20:4(7E,9E,11Z,13E)-3OH(5S,6R,15S)); PC(22:4(7Z,10Z,13Z,16Z)/20:4(8Z,11Z,14Z,17Z)-2OH(5S,6R)); PC(22:4(7Z,10Z,13Z,16Z)/20:5(5Z,8Z,10E,14Z,17Z)-OH(12)); PC(22:4(7Z,10Z,13Z,16Z)/20:5(5Z,8Z,11Z,14Z,16E)-OH(18)); PC(22:4(7Z,10Z,13Z,16Z)/20:5(5Z,8Z,11Z,14Z,16E)-OH(18R)); PC(22:4(7Z,10Z,13Z,16Z)/20:5(6E,8Z,11Z,14Z,17Z)-OH(5)); PC(22:4(7Z,10Z,13Z,16Z)/20:5(7Z,9Z,11E,13E,17Z)-3OH(5,6,15)); PC(22:4(7Z,10Z,13Z,16Z)/22:5(4Z,7Z,10Z,13Z,19Z)-O(16,17)); PC(22:4(7Z,10Z,13Z,16Z)/22:6(4Z,7Z,10Z,12E,16Z,19Z)-OH(14)); PC(22:4(7Z,10Z,13Z,16Z)/22:6(4Z,7Z,10Z,13E,15E,19Z)-OH(17)); PC(22:4(7Z,10Z,13Z,16Z)/22:6(4Z,7Z,11E,13Z,15E,19Z)-2OH(10S,17)); PC(22:4(7Z,10Z,13Z,16Z)/22:6(4Z,8Z,10Z,13Z,16Z,19Z)-OH(7)); PC(22:4(7Z,10Z,13Z,16Z)/22:6(5Z,7Z,10Z,13Z,16Z,19Z)-OH(4)); PC(22:4(7Z,10Z,13Z,16Z)/22:6(5Z,8E,10Z,13Z,15E,19Z)-2OH(7S, 17S)); PC(22:4(7Z,10Z,13Z,16Z)/5-iso PGF2VI); PC(22:4(7Z,10Z,13Z,16Z)/6 keto-PGF1alpha); PC(22:4(7Z,10Z,13Z,16Z)/LTE4); PC(22:4(7Z,10Z,13Z,16Z)/PGD1); PC(22:4(7Z,10Z,13Z,16Z)/PGD2); PC(22:4(7Z,10Z,13Z,16Z)/PGE1); PC(22:4(7Z,10Z,13Z,16Z)/PGE2); PC(22:4(7Z,10Z,13Z,16Z)/PGF1alpha); PC(22:4(7Z,10Z,13Z,16Z)/PGF2alpha); PC(22:4(7Z,10Z,13Z,16Z)/PGJ2); PC(22:4(7Z,10Z,13Z,16Z)/TXB2); PC(22:5(4Z,7Z,10Z,13Z,16Z)/18:1(12Z)-2OH(9,10)); PC(22:5(4Z,7Z,10Z,13Z,16Z)/18:1(12Z)-O(9S,10R)); PC(22:5(4Z,7Z,10Z,13Z,16Z)/18:1(9Z)-O(12,13)); PC(22:5(4Z,7Z,10Z,13Z,16Z)/18:2(10E,12Z)+=O(9)); PC(22:5(4Z,7Z,10Z,13Z,16Z)/18:2(9Z,11E)+=O(13)); PC(22:5(4Z,7Z,10Z,13Z,16Z)/18:3(10,12,15)-OH(9)); PC(22:5(4Z,7Z,10Z,13Z,16Z)/18:3(9,11,15)-OH(13)); PC(22:5(4Z,7Z,10Z,13Z,16Z)/20:3(5Z,11Z,14Z)-O(8,9)); PC(22:5(4Z,7Z,10Z,13Z,16Z)/20:3(5Z,8Z,11Z)-O(14R,15S)); PC(22:5(4Z,7Z,10Z,13Z,16Z)/20:3(5Z,8Z,14Z)-O(11S,12R)); PC(22:5(4Z,7Z,10Z,13Z,16Z)/20:3(6,8,11)-OH(5)); PC(22:5(4Z,7Z,10Z,13Z,16Z)/20:3(8Z,11Z,14Z)-2OH(5,6)); PC(22:5(4Z,7Z,10Z,13Z,16Z)/20:3(8Z,11Z,14Z)-O(5,6)); PC(22:5(4Z,7Z,10Z,13Z,16Z)/20:4(5E,8Z,12Z,14Z)-OH(11R)); PC(22:5(4Z,7Z,10Z,13Z,16Z)/20:4(5Z,7E,11Z,14Z)-OH(9)); PC(22:5(4Z,7Z,10Z,13Z,16Z)/20:4(5Z,8Z,10E,14Z)-OH(12S)); PC(22:5(4Z,7Z,10Z,13Z,16Z)/20:4(5Z,8Z,11Z,13E)+=O(15)); PC(22:5(4Z,7Z,10Z,13Z,16Z)/20:4(5Z,8Z,11Z,13E)-OH(15S)); PC(22:5(4Z,7Z,10Z,13Z,16Z)/20:4(5Z,8Z,11Z,14Z)-OH(16R)); PC(22:5(4Z,7Z,10Z,13Z,16Z)/20:4(5Z,8Z,11Z,14Z)-OH(17)); PC(22:5(4Z,7Z,10Z,13Z,16Z)/20:4(5Z,8Z,11Z,14Z)-OH(18R)); PC(22:5(4Z,7Z,10Z,13Z,16Z)/20:4(5Z,8Z,11Z,14Z)-OH(19S)); PC(22:5(4Z,7Z,10Z,13Z,16Z)/20:4(5Z,8Z,11Z,14Z)-OH(20)); PC(22:5(4Z,7Z,10Z,13Z,16Z)/20:4(6E,8Z,11Z,13E)-2OH(5S,15S)); PC(22:5(4Z,7Z,10Z,13Z,16Z)/20:4(6E,8Z,11Z,14Z)+=O(5)); PC(22:5(4Z,7Z,10Z,13Z,16Z)/20:4(6E,8Z,11Z,14Z)-OH(5S)); PC(22:5(4Z,7Z,10Z,13Z,16Z)/20:4(6Z,8E,10E,14Z)-2OH(5S,12R)); PC(22:5(4Z,7Z,10Z,13Z,16Z)/20:4(7E,9E,11Z,13E)-3OH(5S,6R,15S)); PC(22:5(4Z,7Z,10Z,13Z,16Z)/20:4(8Z,11Z,14Z,17Z)-2OH(5S,6R)); PC(22:5(4Z,7Z,10Z,13Z,16Z)/20:5(5Z,8Z,10E,14Z,17Z)-OH(12)); PC(22:5(4Z,7Z,10Z,13Z,16Z)/20:5(5Z,8Z,11Z,14Z,16E)-OH(18)); PC(22:5(4Z,7Z,10Z,13Z,16Z)/20:5(5Z,8Z,11Z,14Z,16E)-OH(18R)); PC(22:5(4Z,7Z,10Z,13Z,16Z)/20:5(6E,8Z,11Z,14Z,17Z)-OH(5)); PC(22:5(4Z,7Z,10Z,13Z,16Z)/20:5(7Z,9Z,11E,13E,17Z)-3OH(5,6,15)); PC(22:5(4Z,7Z,10Z,13Z,16Z)/22:5(4Z,7Z,10Z,13Z,19Z)-O(16,17)); PC(22:5(4Z,7Z,10Z,13Z,16Z)/22:6(4Z,7Z,10Z,12E,16Z,19Z)-OH(14)); PC(22:5(4Z,7Z,10Z,13Z,16Z)/22:6(4Z,7Z,10Z,13E,15E,19Z)-OH(17)); PC(22:5(4Z,7Z,10Z,13Z,16Z)/22:6(4Z,7Z,11E,13Z,15E,19Z)-2OH(10S,17)); PC(22:5(4Z,7Z,10Z,13Z,16Z)/22:6(4Z,8Z,10Z,13Z,16Z,19Z)-OH(7)); PC(22:5(4Z,7Z,10Z,13Z,16Z)/22:6(5Z,7Z,10Z,13Z,16Z,19Z)-OH(4)); PC(22:5(4Z,7Z,10Z,13Z,16Z)/22:6(5Z,8E,10Z,13Z,15E,19Z)-2OH(7S, 17S)); PC(22:5(4Z,7Z,10Z,13Z,16Z)/5-iso PGF2VI); PC(22:5(4Z,7Z,10Z,13Z,16Z)/6 keto-PGF1alpha); PC(22:5(4Z,7Z,10Z,13Z,16Z)/LTE4); PC(22:5(4Z,7Z,10Z,13Z,16Z)/PGD1); PC(22:5(4Z,7Z,10Z,13Z,16Z)/PGD2); PC(22:5(4Z,7Z,10Z,13Z,16Z)/PGE1); PC(22:5(4Z,7Z,10Z,13Z,16Z)/PGE2); PC(22:5(4Z,7Z,10Z,13Z,16Z)/PGF1alpha); PC(22:5(4Z,7Z,10Z,13Z,16Z)/PGF2alpha); PC(22:5(4Z,7Z,10Z,13Z,16Z)/PGJ2); PC(22:5(4Z,7Z,10Z,13Z,16Z)/TXB2); PC(22:5(4Z,7Z,10Z,13Z,19Z)-O(16,17)/14:0); PC(22:5(4Z,7Z,10Z,13Z,19Z)-O(16,17)/14:1(9Z)); PC(22:5(4Z,7Z,10Z,13Z,19Z)-O(16,17)/15:0); PC(22:5(4Z,7Z,10Z,13Z,19Z)-O(16,17)/16:0); PC(22:5(4Z,7Z,10Z,13Z,19Z)-O(16,17)/16:1(9Z)); PC(22:5(4Z,7Z,10Z,13Z,19Z)-O(16,17)/17:0); PC(22:5(4Z,7Z,10Z,13Z,19Z)-O(16,17)/18:0); PC(22:5(4Z,7Z,10Z,13Z,19Z)-O(16,17)/18:1(11Z)); PC(22:5(4Z,7Z,10Z,13Z,19Z)-O(16,17)/18:1(9Z)); PC(22:5(4Z,7Z,10Z,13Z,19Z)-O(16,17)/18:2(9Z,12Z)); PC(22:5(4Z,7Z,10Z,13Z,19Z)-O(16,17)/18:3(6Z,9Z,12Z)); PC(22:5(4Z,7Z,10Z,13Z,19Z)-O(16,17)/18:3(9Z,12Z,15Z)); PC(22:5(4Z,7Z,10Z,13Z,19Z)-O(16,17)/18:4(6Z,9Z,12Z,15Z)); PC(22:5(4Z,7Z,10Z,13Z,19Z)-O(16,17)/20:0); PC(22:5(4Z,7Z,10Z,13Z,19Z)-O(16,17)/20:1(11Z)); PC(22:5(4Z,7Z,10Z,13Z,19Z)-O(16,17)/20:2(11Z,14Z)); PC(22:5(4Z,7Z,10Z,13Z,19Z)-O(16,17)/20:3(5Z,8Z,11Z)); PC(22:5(4Z,7Z,10Z,13Z,19Z)-O(16,17)/20:3(8Z,11Z,14Z)); PC(22:5(4Z,7Z,10Z,13Z,19Z)-O(16,17)/20:4(5Z,8Z,11Z,14Z)); PC(22:5(4Z,7Z,10Z,13Z,19Z)-O(16,17)/20:4(8Z,11Z,14Z,17Z)); PC(22:5(4Z,7Z,10Z,13Z,19Z)-O(16,17)/20:5(5Z,8Z,11Z,14Z,17Z)); PC(22:5(4Z,7Z,10Z,13Z,19Z)-O(16,17)/22:0); PC(22:5(4Z,7Z,10Z,13Z,19Z)-O(16,17)/22:1(13Z)); PC(22:5(4Z,7Z,10Z,13Z,19Z)-O(16,17)/22:2(13Z,16Z)); PC(22:5(4Z,7Z,10Z,13Z,19Z)-O(16,17)/22:3(10Z,13Z,16Z)); PC(22:5(4Z,7Z,10Z,13Z,19Z)-O(16,17)/22:4(7Z,10Z,13Z,16Z)); PC(22:5(4Z,7Z,10Z,13Z,19Z)-O(16,17)/22:5(4Z,7Z,10Z,13Z,16Z)); PC(22:5(4Z,7Z,10Z,13Z,19Z)-O(16,17)/22:5(7Z,10Z,13Z,16Z,19Z)); PC(22:5(4Z,7Z,10Z,13Z,19Z)-O(16,17)/22:6(4Z,7Z,10Z,13Z,16Z,19Z)); PC(22:5(4Z,7Z,10Z,13Z,19Z)-O(16,17)/24:0); PC(22:5(4Z,7Z,10Z,13Z,19Z)-O(16,17)/24:1(15Z)); PC(22:5(4Z,7Z,10Z,13Z,19Z)-O(16,17)/2:0); PC(22:5(4Z,7Z,10Z,13Z,19Z)-O(16,17)/DiMe(11,3)); PC(22:5(4Z,7Z,10Z,13Z,19Z)-O(16,17)/DiMe(11,5)); PC(22:5(4Z,7Z,10Z,13Z,19Z)-O(16,17)/DiMe(13,5)); PC(22:5(4Z,7Z,10Z,13Z,19Z)-O(16,17)/DiMe(9,3)); PC(22:5(4Z,7Z,10Z,13Z,19Z)-O(16,17)/DiMe(9,5)); PC(22:5(4Z,7Z,10Z,13Z,19Z)-O(16,17)/P-16:0); PC(22:5(4Z,7Z,10Z,13Z,19Z)-O(16,17)/P-18:0); PC(22:5(4Z,7Z,10Z,13Z,19Z)-O(16,17)/P-18:1(11Z)); PC(22:5(4Z,7Z,10Z,13Z,19Z)-O(16,17)/P-18:1(9Z)); PC(22:5(7Z,10Z,13Z,16Z,19Z)/18:1(12Z)-2OH(9,10)); PC(22:5(7Z,10Z,13Z,16Z,19Z)/18:1(12Z)-O(9S,10R)); PC(22:5(7Z,10Z,13Z,16Z,19Z)/18:1(9Z)-O(12,13)); PC(22:5(7Z,10Z,13Z,16Z,19Z)/18:2(10E,12Z)+=O(9)); PC(22:5(7Z,10Z,13Z,16Z,19Z)/18:2(9Z,11E)+=O(13)); PC(22:5(7Z,10Z,13Z,16Z,19Z)/18:3(10,12,15)-OH(9)); PC(22:5(7Z,10Z,13Z,16Z,19Z)/18:3(9,11,15)-OH(13)); PC(22:5(7Z,10Z,13Z,16Z,19Z)/20:3(5Z,11Z,14Z)-O(8,9)); PC(22:5(7Z,10Z,13Z,16Z,19Z)/20:3(5Z,8Z,11Z)-O(14R,15S)); PC(22:5(7Z,10Z,13Z,16Z,19Z)/20:3(5Z,8Z,14Z)-O(11S,12R)); PC(22:5(7Z,10Z,13Z,16Z,19Z)/20:3(6,8,11)-OH(5)); PC(22:5(7Z,10Z,13Z,16Z,19Z)/20:3(8Z,11Z,14Z)-2OH(5,6)); PC(22:5(7Z,10Z,13Z,16Z,19Z)/20:3(8Z,11Z,14Z)-O(5,6)); PC(22:5(7Z,10Z,13Z,16Z,19Z)/20:4(5E,8Z,12Z,14Z)-OH(11R)); PC(22:5(7Z,10Z,13Z,16Z,19Z)/20:4(5Z,7E,11Z,14Z)-OH(9)); PC(22:5(7Z,10Z,13Z,16Z,19Z)/20:4(5Z,8Z,10E,14Z)-OH(12S)); PC(22:5(7Z,10Z,13Z,16Z,19Z)/20:4(5Z,8Z,11Z,13E)+=O(15)); PC(22:5(7Z,10Z,13Z,16Z,19Z)/20:4(5Z,8Z,11Z,13E)-OH(15S)); PC(22:5(7Z,10Z,13Z,16Z,19Z)/20:4(5Z,8Z,11Z,14Z)-OH(16R)); PC(22:5(7Z,10Z,13Z,16Z,19Z)/20:4(5Z,8Z,11Z,14Z)-OH(17)); PC(22:5(7Z,10Z,13Z,16Z,19Z)/20:4(5Z,8Z,11Z,14Z)-OH(18R)); PC(22:5(7Z,10Z,13Z,16Z,19Z)/20:4(5Z,8Z,11Z,14Z)-OH(19S)); PC(22:5(7Z,10Z,13Z,16Z,19Z)/20:4(5Z,8Z,11Z,14Z)-OH(20)); PC(22:5(7Z,10Z,13Z,16Z,19Z)/20:4(6E,8Z,11Z,13E)-2OH(5S,15S)); PC(22:5(7Z,10Z,13Z,16Z,19Z)/20:4(6E,8Z,11Z,14Z)+=O(5)); PC(22:5(7Z,10Z,13Z,16Z,19Z)/20:4(6E,8Z,11Z,14Z)-OH(5S)); PC(22:5(7Z,10Z,13Z,16Z,19Z)/20:4(6Z,8E,10E,14Z)-2OH(5S,12R)); PC(22:5(7Z,10Z,13Z,16Z,19Z)/20:4(7E,9E,11Z,13E)-3OH(5S,6R,15S)); PC(22:5(7Z,10Z,13Z,16Z,19Z)/20:4(8Z,11Z,14Z,17Z)-2OH(5S,6R)); PC(22:5(7Z,10Z,13Z,16Z,19Z)/20:5(5Z,8Z,10E,14Z,17Z)-OH(12)); PC(22:5(7Z,10Z,13Z,16Z,19Z)/20:5(5Z,8Z,11Z,14Z,16E)-OH(18)); PC(22:5(7Z,10Z,13Z,16Z,19Z)/20:5(5Z,8Z,11Z,14Z,16E)-OH(18R)); PC(22:5(7Z,10Z,13Z,16Z,19Z)/20:5(6E,8Z,11Z,14Z,17Z)-OH(5)); PC(22:5(7Z,10Z,13Z,16Z,19Z)/20:5(7Z,9Z,11E,13E,17Z)-3OH(5,6,15)); PC(22:5(7Z,10Z,13Z,16Z,19Z)/22:5(4Z,7Z,10Z,13Z,19Z)-O(16,17)); PC(22:5(7Z,10Z,13Z,16Z,19Z)/22:6(4Z,7Z,10Z,12E,16Z,19Z)-OH(14)); PC(22:5(7Z,10Z,13Z,16Z,19Z)/22:6(4Z,7Z,10Z,13E,15E,19Z)-OH(17)); PC(22:5(7Z,10Z,13Z,16Z,19Z)/22:6(4Z,7Z,11E,13Z,15E,19Z)-2OH(10S,17)); PC(22:5(7Z,10Z,13Z,16Z,19Z)/22:6(4Z,8Z,10Z,13Z,16Z,19Z)-OH(7)); PC(22:5(7Z,10Z,13Z,16Z,19Z)/22:6(5Z,7Z,10Z,13Z,16Z,19Z)-OH(4)); PC(22:5(7Z,10Z,13Z,16Z,19Z)/22:6(5Z,8E,10Z,13Z,15E,19Z)-2OH(7S, 17S)); PC(22:5(7Z,10Z,13Z,16Z,19Z)/5-iso PGF2VI); PC(22:5(7Z,10Z,13Z,16Z,19Z)/6 keto-PGF1alpha); PC(22:5(7Z,10Z,13Z,16Z,19Z)/LTE4); PC(22:5(7Z,10Z,13Z,16Z,19Z)/PGD1); PC(22:5(7Z,10Z,13Z,16Z,19Z)/PGD2); PC(22:5(7Z,10Z,13Z,16Z,19Z)/PGE1); PC(22:5(7Z,10Z,13Z,16Z,19Z)/PGE2); PC(22:5(7Z,10Z,13Z,16Z,19Z)/PGF1alpha); PC(22:5(7Z,10Z,13Z,16Z,19Z)/PGF2alpha); PC(22:5(7Z,10Z,13Z,16Z,19Z)/PGJ2); PC(22:5(7Z,10Z,13Z,16Z,19Z)/TXB2); PC(22:6(4Z,7Z,10Z,12E,16Z,19Z)-OH(14)/14:0); PC(22:6(4Z,7Z,10Z,12E,16Z,19Z)-OH(14)/14:1(9Z)); PC(22:6(4Z,7Z,10Z,12E,16Z,19Z)-OH(14)/15:0); PC(22:6(4Z,7Z,10Z,12E,16Z,19Z)-OH(14)/16:0); PC(22:6(4Z,7Z,10Z,12E,16Z,19Z)-OH(14)/16:1(9Z)); PC(22:6(4Z,7Z,10Z,12E,16Z,19Z)-OH(14)/17:0); PC(22:6(4Z,7Z,10Z,12E,16Z,19Z)-OH(14)/18:0); PC(22:6(4Z,7Z,10Z,12E,16Z,19Z)-OH(14)/18:1(11Z)); PC(22:6(4Z,7Z,10Z,12E,16Z,19Z)-OH(14)/18:1(9Z)); PC(22:6(4Z,7Z,10Z,12E,16Z,19Z)-OH(14)/18:2(9Z,12Z)); PC(22:6(4Z,7Z,10Z,12E,16Z,19Z)-OH(14)/18:3(6Z,9Z,12Z)); PC(22:6(4Z,7Z,10Z,12E,16Z,19Z)-OH(14)/18:3(9Z,12Z,15Z)); PC(22:6(4Z,7Z,10Z,12E,16Z,19Z)-OH(14)/18:4(6Z,9Z,12Z,15Z)); PC(22:6(4Z,7Z,10Z,12E,16Z,19Z)-OH(14)/20:0); PC(22:6(4Z,7Z,10Z,12E,16Z,19Z)-OH(14)/20:1(11Z)); PC(22:6(4Z,7Z,10Z,12E,16Z,19Z)-OH(14)/20:2(11Z,14Z)); PC(22:6(4Z,7Z,10Z,12E,16Z,19Z)-OH(14)/20:3(5Z,8Z,11Z)); PC(22:6(4Z,7Z,10Z,12E,16Z,19Z)-OH(14)/20:3(8Z,11Z,14Z)); PC(22:6(4Z,7Z,10Z,12E,16Z,19Z)-OH(14)/20:4(5Z,8Z,11Z,14Z)); PC(22:6(4Z,7Z,10Z,12E,16Z,19Z)-OH(14)/20:4(8Z,11Z,14Z,17Z)); PC(22:6(4Z,7Z,10Z,12E,16Z,19Z)-OH(14)/20:5(5Z,8Z,11Z,14Z,17Z)); PC(22:6(4Z,7Z,10Z,12E,16Z,19Z)-OH(14)/22:0); PC(22:6(4Z,7Z,10Z,12E,16Z,19Z)-OH(14)/22:1(13Z)); PC(22:6(4Z,7Z,10Z,12E,16Z,19Z)-OH(14)/22:2(13Z,16Z)); PC(22:6(4Z,7Z,10Z,12E,16Z,19Z)-OH(14)/22:3(10Z,13Z,16Z)); PC(22:6(4Z,7Z,10Z,12E,16Z,19Z)-OH(14)/22:4(7Z,10Z,13Z,16Z)); PC(22:6(4Z,7Z,10Z,12E,16Z,19Z)-OH(14)/22:5(4Z,7Z,10Z,13Z,16Z)); PC(22:6(4Z,7Z,10Z,12E,16Z,19Z)-OH(14)/22:5(7Z,10Z,13Z,16Z,19Z)); PC(22:6(4Z,7Z,10Z,12E,16Z,19Z)-OH(14)/22:6(4Z,7Z,10Z,13Z,16Z,19Z)); PC(22:6(4Z,7Z,10Z,12E,16Z,19Z)-OH(14)/24:0); PC(22:6(4Z,7Z,10Z,12E,16Z,19Z)-OH(14)/24:1(15Z)); PC(22:6(4Z,7Z,10Z,12E,16Z,19Z)-OH(14)/2:0); PC(22:6(4Z,7Z,10Z,12E,16Z,19Z)-OH(14)/DiMe(11,3)); PC(22:6(4Z,7Z,10Z,12E,16Z,19Z)-OH(14)/DiMe(13,5)); PC(22:6(4Z,7Z,10Z,12E,16Z,19Z)-OH(14)/DiMe(9,3)); PC(22:6(4Z,7Z,10Z,12E,16Z,19Z)-OH(14)/DiMe(9,5)); PC(22:6(4Z,7Z,10Z,12E,16Z,19Z)-OH(14)/P-16:0); PC(22:6(4Z,7Z,10Z,12E,16Z,19Z)-OH(14)/P-18:0); PC(22:6(4Z,7Z,10Z,12E,16Z,19Z)-OH(14)/P-18:1(11Z)); PC(22:6(4Z,7Z,10Z,12E,16Z,19Z)-OH(14)/P-18:1(9Z)); PC(22:6(4Z,7Z,10Z,13E,15E,19Z)-OH(17)/14:0); PC(22:6(4Z,7Z,10Z,13E,15E,19Z)-OH(17)/14:1(9Z)); PC(22:6(4Z,7Z,10Z,13E,15E,19Z)-OH(17)/15:0); PC(22:6(4Z,7Z,10Z,13E,15E,19Z)-OH(17)/16:0); PC(22:6(4Z,7Z,10Z,13E,15E,19Z)-OH(17)/16:1(9Z)); PC(22:6(4Z,7Z,10Z,13E,15E,19Z)-OH(17)/17:0); PC(22:6(4Z,7Z,10Z,13E,15E,19Z)-OH(17)/18:0); PC(22:6(4Z,7Z,10Z,13E,15E,19Z)-OH(17)/18:1(11Z)); PC(22:6(4Z,7Z,10Z,13E,15E,19Z)-OH(17)/18:1(9Z)); PC(22:6(4Z,7Z,10Z,13E,15E,19Z)-OH(17)/18:2(9Z,12Z)); PC(22:6(4Z,7Z,10Z,13E,15E,19Z)-OH(17)/18:3(6Z,9Z,12Z)); PC(22:6(4Z,7Z,10Z,13E,15E,19Z)-OH(17)/18:3(9Z,12Z,15Z)); PC(22:6(4Z,7Z,10Z,13E,15E,19Z)-OH(17)/18:4(6Z,9Z,12Z,15Z)); PC(22:6(4Z,7Z,10Z,13E,15E,19Z)-OH(17)/20:0); PC(22:6(4Z,7Z,10Z,13E,15E,19Z)-OH(17)/20:1(11Z)); PC(22:6(4Z,7Z,10Z,13E,15E,19Z)-OH(17)/20:2(11Z,14Z)); PC(22:6(4Z,7Z,10Z,13E,15E,19Z)-OH(17)/20:3(5Z,8Z,11Z)); PC(22:6(4Z,7Z,10Z,13E,15E,19Z)-OH(17)/20:3(8Z,11Z,14Z)); PC(22:6(4Z,7Z,10Z,13E,15E,19Z)-OH(17)/20:4(5Z,8Z,11Z,14Z)); PC(22:6(4Z,7Z,10Z,13E,15E,19Z)-OH(17)/20:4(8Z,11Z,14Z,17Z)); PC(22:6(4Z,7Z,10Z,13E,15E,19Z)-OH(17)/20:5(5Z,8Z,11Z,14Z,17Z)); PC(22:6(4Z,7Z,10Z,13E,15E,19Z)-OH(17)/22:0); PC(22:6(4Z,7Z,10Z,13E,15E,19Z)-OH(17)/22:1(13Z)); PC(22:6(4Z,7Z,10Z,13E,15E,19Z)-OH(17)/22:2(13Z,16Z)); PC(22:6(4Z,7Z,10Z,13E,15E,19Z)-OH(17)/22:3(10Z,13Z,16Z)); PC(22:6(4Z,7Z,10Z,13E,15E,19Z)-OH(17)/22:4(7Z,10Z,13Z,16Z)); PC(22:6(4Z,7Z,10Z,13E,15E,19Z)-OH(17)/22:5(4Z,7Z,10Z,13Z,16Z)); PC(22:6(4Z,7Z,10Z,13E,15E,19Z)-OH(17)/22:5(7Z,10Z,13Z,16Z,19Z)); PC(22:6(4Z,7Z,10Z,13E,15E,19Z)-OH(17)/22:6(4Z,7Z,10Z,13Z,16Z,19Z)); PC(22:6(4Z,7Z,10Z,13E,15E,19Z)-OH(17)/24:0); PC(22:6(4Z,7Z,10Z,13E,15E,19Z)-OH(17)/24:1(15Z)); PC(22:6(4Z,7Z,10Z,13E,15E,19Z)-OH(17)/2:0); PC(22:6(4Z,7Z,10Z,13E,15E,19Z)-OH(17)/DiMe(11,3)); PC(22:6(4Z,7Z,10Z,13E,15E,19Z)-OH(17)/DiMe(11,5)); PC(22:6(4Z,7Z,10Z,13E,15E,19Z)-OH(17)/DiMe(13,5)); PC(22:6(4Z,7Z,10Z,13E,15E,19Z)-OH(17)/DiMe(9,3)); PC(22:6(4Z,7Z,10Z,13E,15E,19Z)-OH(17)/DiMe(9,5)); PC(22:6(4Z,7Z,10Z,13E,15E,19Z)-OH(17)/P-16:0); PC(22:6(4Z,7Z,10Z,13E,15E,19Z)-OH(17)/P-18:0); PC(22:6(4Z,7Z,10Z,13E,15E,19Z)-OH(17)/P-18:1(11Z)); PC(22:6(4Z,7Z,10Z,13E,15E,19Z)-OH(17)/P-18:1(9Z)); PC(22:6(4Z,7Z,10Z,13Z,16Z,19Z)/18:1(12Z)-2OH(9,10)); PC(22:6(4Z,7Z,10Z,13Z,16Z,19Z)/18:1(12Z)-O(9S,10R)); PC(22:6(4Z,7Z,10Z,13Z,16Z,19Z)/18:1(9Z)-O(12,13)); PC(22:6(4Z,7Z,10Z,13Z,16Z,19Z)/18:2(10E,12Z)+=O(9)); PC(22:6(4Z,7Z,10Z,13Z,16Z,19Z)/18:2(9Z,11E)+=O(13)); PC(22:6(4Z,7Z,10Z,13Z,16Z,19Z)/18:3(10,12,15)-OH(9)); PC(22:6(4Z,7Z,10Z,13Z,16Z,19Z)/18:3(9,11,15)-OH(13)); PC(22:6(4Z,7Z,10Z,13Z,16Z,19Z)/20:3(5Z,11Z,14Z)-O(8,9)); PC(22:6(4Z,7Z,10Z,13Z,16Z,19Z)/20:3(5Z,8Z,11Z)-O(14R,15S)); PC(22:6(4Z,7Z,10Z,13Z,16Z,19Z)/20:3(5Z,8Z,14Z)-O(11S,12R)); PC(22:6(4Z,7Z,10Z,13Z,16Z,19Z)/20:3(6,8,11)-OH(5)); PC(22:6(4Z,7Z,10Z,13Z,16Z,19Z)/20:3(8Z,11Z,14Z)-2OH(5,6)); PC(22:6(4Z,7Z,10Z,13Z,16Z,19Z)/20:3(8Z,11Z,14Z)-O(5,6)); PC(22:6(4Z,7Z,10Z,13Z,16Z,19Z)/20:4(5E,8Z,12Z,14Z)-OH(11R)); PC(22:6(4Z,7Z,10Z,13Z,16Z,19Z)/20:4(5Z,7E,11Z,14Z)-OH(9)); PC(22:6(4Z,7Z,10Z,13Z,16Z,19Z)/20:4(5Z,8Z,10E,14Z)-OH(12S)); PC(22:6(4Z,7Z,10Z,13Z,16Z,19Z)/20:4(5Z,8Z,11Z,13E)+=O(15)); PC(22:6(4Z,7Z,10Z,13Z,16Z,19Z)/20:4(5Z,8Z,11Z,13E)-OH(15S)); PC(22:6(4Z,7Z,10Z,13Z,16Z,19Z)/20:4(5Z,8Z,11Z,14Z)-OH(16R)); PC(22:6(4Z,7Z,10Z,13Z,16Z,19Z)/20:4(5Z,8Z,11Z,14Z)-OH(17)); PC(22:6(4Z,7Z,10Z,13Z,16Z,19Z)/20:4(5Z,8Z,11Z,14Z)-OH(18R)); PC(22:6(4Z,7Z,10Z,13Z,16Z,19Z)/20:4(5Z,8Z,11Z,14Z)-OH(19S)); PC(22:6(4Z,7Z,10Z,13Z,16Z,19Z)/20:4(5Z,8Z,11Z,14Z)-OH(20)); PC(22:6(4Z,7Z,10Z,13Z,16Z,19Z)/20:4(6E,8Z,11Z,13E)-2OH(5S,15S)); PC(22:6(4Z,7Z,10Z,13Z,16Z,19Z)/20:4(6E,8Z,11Z,14Z)+=O(5)); PC(22:6(4Z,7Z,10Z,13Z,16Z,19Z)/20:4(6E,8Z,11Z,14Z)-OH(5S)); PC(22:6(4Z,7Z,10Z,13Z,16Z,19Z)/20:4(6Z,8E,10E,14Z)-2OH(5S,12R)); PC(22:6(4Z,7Z,10Z,13Z,16Z,19Z)/20:4(7E,9E,11Z,13E)-3OH(5S,6R,15S)); PC(22:6(4Z,7Z,10Z,13Z,16Z,19Z)/20:4(8Z,11Z,14Z,17Z)-2OH(5S,6R)); PC(22:6(4Z,7Z,10Z,13Z,16Z,19Z)/20:5(5Z,8Z,10E,14Z,17Z)-OH(12)); PC(22:6(4Z,7Z,10Z,13Z,16Z,19Z)/20:5(5Z,8Z,11Z,14Z,16E)-OH(18)); PC(22:6(4Z,7Z,10Z,13Z,16Z,19Z)/20:5(5Z,8Z,11Z,14Z,16E)-OH(18R)); PC(22:6(4Z,7Z,10Z,13Z,16Z,19Z)/20:5(6E,8Z,11Z,14Z,17Z)-OH(5)); PC(22:6(4Z,7Z,10Z,13Z,16Z,19Z)/20:5(7Z,9Z,11E,13E,17Z)-3OH(5,6,15)); PC(22:6(4Z,7Z,10Z,13Z,16Z,19Z)/22:5(4Z,7Z,10Z,13Z,19Z)-O(16,17)); PC(22:6(4Z,7Z,10Z,13Z,16Z,19Z)/22:6(4Z,7Z,10Z,12E,16Z,19Z)-OH(14)); PC(22:6(4Z,7Z,10Z,13Z,16Z,19Z)/22:6(4Z,7Z,10Z,13E,15E,19Z)-OH(17)); PC(22:6(4Z,7Z,10Z,13Z,16Z,19Z)/22:6(4Z,7Z,11E,13Z,15E,19Z)-2OH(10S,17)); PC(22:6(4Z,7Z,10Z,13Z,16Z,19Z)/22:6(4Z,8Z,10Z,13Z,16Z,19Z)-OH(7)); PC(22:6(4Z,7Z,10Z,13Z,16Z,19Z)/22:6(5Z,7Z,10Z,13Z,16Z,19Z)-OH(4)); PC(22:6(4Z,7Z,10Z,13Z,16Z,19Z)/22:6(5Z,8E,10Z,13Z,15E,19Z)-2OH(7S, 17S)); PC(22:6(4Z,7Z,10Z,13Z,16Z,19Z)/5-iso PGF2VI); PC(22:6(4Z,7Z,10Z,13Z,16Z,19Z)/6 keto-PGF1alpha)